Cysteine and methionine metabolism in Fusobacterium necrophorum subsp. funduliforme
Subsystem of 143387.63 (emmamglass/PATHGENN), a genome-scale metabolic model of Fusobacterium necrophorum subsp. funduliforme. It holds 23 reactions and 24 genes.
The model file names no subsystems; reactions are grouped by the subsystem or pathway that their identifiers have in BiGG, VMH, KEGG or MetaCyc, so a group may be only a fragment of its pathway.
Gene identifiers with a prefix, such as fnf:BSQ88_00815, appear to be sequence matches in KEGG and can belong to other species.

1. 3-Mercaptolactate:NAD+ oxidoreductase, EC 1.1.1.27
   3-Mercaptolactate + NAD <=> Mercaptopyruvate + NADH + H+  (cytosol)
   Genes: fnf:BSQ88_00815

2. CGT, EC 2.6.1.1, 2.6.1.3
   L-Glutamate + Mercaptopyruvate <=> 2-Oxoglutarate + L-Cysteine  (cytosol)
   Genes: fnf:BSQ88_03345

3. 2-keto-4-methylthiobutyrate transamination, EC 2.6.1.5, 2.6.1.57
   4-methylthio 2-oxobutyrate + L-Glutamate <=> 2-Oxoglutarate + L-Methionine  (cytosol)
   Genes: fnf:BSQ88_03895 or mdv:C5Q96_00430

4. L-Cysteate:2-oxoglutarate aminotransferase, EC 2.6.1.1
   L-Cysteate + 2-Oxoglutarate <=> 3-Sulfopyruvate + L-Glutamate  (cytosol)
   Genes: fnf:BSQ88_03345

5. 3-Sulfino-L-Alanine:2-Oxoglutarate Aminotransferase, EC 2.6.1.1
   3-Sulfinoalanine + 2-Oxoglutarate <=> 3-Sulfinopyruvate + L-Glutamate  (cytosol)
   Genes: fnf:BSQ88_03345

6. L-methionine:oxidized-thioredoxin S-oxidoreductase, EC 1.8.4.13, 1.8.4.14
   trdox + H2O + L-Methionine <=> L-Methionine S-oxide + trdrd  (cytosol)
   Genes: fnf:BSQ88_10140

7. L-Methionine methanethiol-lyase (deaminating), EC 4.4.1.11
   H2O + L-Methionine => MTTL + NH3 + 2-Oxobutyrate  (cytosol)
   Genes: fnf:BSQ88_01005 or cbi:CLJ_B0032

8. 5-Methyltetrahydrofolate:L-homocysteine S-methyltransferase, EC 2.1.1.13
   Homocysteine + 5-Methyltetrahydrofolate <=> Tetrahydrofolate + L-Methionine  (cytosol)
   Genes: daa:AKL17_2636 or fnf:BSQ88_02340

9. Methionine Adenosyltransferase, EC 2.5.1.6
   H2O + ATP + L-Methionine => Phosphate + PPi + S-Adenosyl-L-methionine + H+  (cytosol)
   Genes: fnf:BSQ88_02865

10. DNA (cytosine-5-)-methyltransferase, EC 2.1.1.37
   DNA cytosine + S-Adenosyl-L-methionine <=> DNA 5-methylcytosine + S-Adenosyl-homocysteine + H+  (cytosol)
   Genes: lbw:C3V36_08020 or blau:DQQ01_14690

11. S-Adenosyl-L-homocysteine homocysteinylribohydrolase, EC 3.2.2.9
   H2O + S-Adenosyl-homocysteine <=> S-Ribosylhomocysteine + Adenine  (cytosol)
   Genes: toc:Toce_1656 or fnf:BSQ88_09465

12. 5'-methylthioadenosine nucleosidase, EC 3.2.2.16, 3.2.2.9
   5-Methylthioadenosine + H2O <=> Adenine + 5-Methylthio-D-ribose  (cytosol)
   Genes: toc:Toce_1656 or fnf:BSQ88_09465

13. S-Methyl-5'-Thioadenosine:Phosphate S-Methyl-5-Thio-Alpha-D-Ribosyl-Transferase, EC 2.4.2.28
   methylthioribose-1-phosphate + Adenine => Phosphate + 5-Methylthioadenosine  (cytosol)
   Genes: thef:E1B22_09150

14. ATP:S5-methyl-5-thio-D-ribose 1-phosphotransferase, EC 2.7.1.100
   5-Methylthio-D-ribose + ATP => methylthioribose-1-phosphate + ADP + H+  (cytosol)
   Genes: fnf:BSQ88_05205

15. 5-Methylthio-5-deoxy-D-ribose-1-phosphate ketol-isomerase, EC 5.3.1.23
   methylthioribose-1-phosphate <=> methylthioribulose-1-phosphate  (cytosol)
   Genes: fnf:BSQ88_05210

16. L-Cysteine Hydrogen-Sulfide-Lyase (Deaminating; Pyruvate-Forming), EC 4.1.99.1, 4.4.1.1, 4.4.1.28
   L-Cysteine + H2O => H2S + NH3 + Pyruvate + H+  (cytosol)
   Genes: mig:Metig_0767 or fnf:BSQ88_08490 or fnf:BSQ88_04985

17. L-Cystine L-Cysteine-Lyase (Deaminating), EC 4.4.1.1, 4.4.1.8
   L-Cystine + H2O <=> Thiocysteine + NH3 + Pyruvate  (cytosol)
   Genes: fnf:BSQ88_08490 or fnf:BSQ88_04985

18. O-Acetyl-L-Homoserine:Hydrogen Sulfide S-(3-Amino-3-Carboxypropyl)Transferase, EC 2.5.1.49, 4.2.99.10
   O-Acetyl-L-homoserine + H2S => Acetate + Homocysteine  (cytosol)
   Genes: fnf:BSQ88_01270

19. Cysteine Synthase, EC 2.5.1.47, 2.5.1.65
   H2S + O-Acetyl-L-serine => Acetate + L-Cysteine  (cytosol)
   Genes: fnf:BSQ88_03175

20. L-Serine hydro-lyase (deaminating), EC 4.3.1.17
   L-Serine <=> Dehydroalanine + H2O  (cytosol)
   Genes: fnf:BSQ88_02470

21. Homoserine O-Succinyltransferase, EC 2.3.1.46
   Succinyl-CoA + L-Homoserine => O-Succinyl-L-homoserine + CoA  (cytosol)
   Genes: fnf:BSQ88_01265

22. Acetyl-CoA:L-homoserine O-acetyltransferase, EC 2.3.1.31
   Acetyl-CoA + L-Homoserine => CoA + O-Acetyl-L-homoserine  (cytosol)
   Genes: fnf:BSQ88_01265

23. Beta-cystathionase, EC 4.4.1.8
   (2R)-2-azaniumyl-4-{[(2R)-2-azaniumyl-2-carboxylatoethyl]sulfanyl}butanoate + H2O => NH3 + Pyruvate + Homocysteine  (cytosol)
   Genes: fnf:BSQ88_08490 or fnf:BSQ88_04985